Pathway: Biosynthesis of nucleotide sugars - Tenuifilum thalassicum
KEGG pathway ttz01250
Organism: Tenuifilum thalassicum (Prokaryotes > Bacteria > Bacteroidota > Tenuifilum)
Genes are placed on KEGG's reference pathway by orthology. The organism may not use every step.
Class: Pathway map

## UDP-ManNAc3NAcA biosynthesis, UDP-GlcNAc => UDP-ManNAc3NAcA (module M01035, complete in this genome)
1) UDP-N-acetyl-alpha-D-glucosamine => UDP-N-acetyl-2-amino-2-deoxy-D-glucuronate. UDP-N-acetyl-alpha-D-glucosamine + 2 NAD+ + H2O <=> UDP-N-acetyl-2-amino-2-deoxy-D-glucuronate + 2 NADH + 2 H+ (R00421, EC 1.1.1.136). Catalysed by UDP-N-acetyl-D-glucosamine/UDP-N-acetyl-D-galactosamine dehydrogenase: FHG85_08185.
2) UDP-N-acetyl-2-amino-2-deoxy-D-glucuronate => UDP-2-acetamido-2-deoxy-alpha-D-ribo-hex-3-uluronate. UDP-N-acetyl-2-amino-2-deoxy-D-glucuronate + NAD+ <=> UDP-2-acetamido-2-deoxy-alpha-D-ribo-hex-3-uluronate + NADH + H+ (R10140, EC 1.1.1.335). Catalysed by UDP-N-acetyl-2-amino-2-deoxyglucuronate dehydrogenase: FHG85_08190.
3) UDP-2-acetamido-2-deoxy-alpha-D-ribo-hex-3-uluronate => UDP-2-acetamido-3-amino-2,3-dideoxy-alpha-D-glucuronate. UDP-2-acetamido-2-deoxy-alpha-D-ribo-hex-3-uluronate + L-Glutamate <=> UDP-2-acetamido-3-amino-2,3-dideoxy-alpha-D-glucuronate + 2-Oxoglutarate (R10141, EC 2.6.1.98). Catalysed by UDP-2-acetamido-2-deoxy-ribo-hexuluronate aminotransferase: FHG85_08200.
4) UDP-2-acetamido-3-amino-2,3-dideoxy-alpha-D-glucuronate => UDP-2,3-diacetamido-2,3-dideoxy-alpha-D-glucuronate. Acetyl-CoA + UDP-2-acetamido-3-amino-2,3-dideoxy-alpha-D-glucuronate <=> CoA + UDP-2,3-diacetamido-2,3-dideoxy-alpha-D-glucuronate (R10100, EC 2.3.1.201). Catalysed by UDP-2-acetamido-3-amino-2,3-dideoxy-glucuronate N-acetyltransferase: FHG85_08195.
5) UDP-2,3-diacetamido-2,3-dideoxy-alpha-D-glucuronate <=> UDP-2,3-diacetamido-2,3-dideoxy-alpha-D-mannuronate (R09600, EC 5.1.3.23). Catalysed by UDP-GlcNAc3NAcA epimerase: FHG85_09800.

## CMP-KDO biosynthesis, ribulose-5P => CMP-KDO (module M00063, complete in this genome)
1) D-Ribulose 5-phosphate => D-Arabinose 5-phosphate. D-Arabinose 5-phosphate <=> D-Ribulose 5-phosphate (R01530, EC 5.3.1.13). Catalysed by arabinose-5-phosphate isomerase: FHG85_08680.
2) D-Arabinose 5-phosphate => 3-Deoxy-D-manno-octulosonate 8-phosphate. 3-Deoxy-D-manno-octulosonate 8-phosphate + Orthophosphate <=> Phosphoenolpyruvate + D-Arabinose 5-phosphate + H2O (R03254, EC 2.5.1.55). Catalysed by 2-dehydro-3-deoxyphosphooctonate aldolase (KDO 8-P synthase): FHG85_06740.
3) 3-Deoxy-D-manno-octulosonate 8-phosphate => 3-Deoxy-D-manno-octulosonate. 3-Deoxy-D-manno-octulosonate 8-phosphate + H2O <=> 3-Deoxy-D-manno-octulosonate + Orthophosphate (R03350, EC 3.1.3.45). Catalysed by 3-deoxy-D-manno-octulosonate 8-phosphate phosphatase (KDO 8-P phosphatase): FHG85_09275.
4) 3-Deoxy-D-manno-octulosonate => CMP-3-deoxy-D-manno-octulosonate. CTP + 3-Deoxy-D-manno-octulosonate <=> Diphosphate + CMP-3-deoxy-D-manno-octulosonate (R03351, EC 2.7.7.38). Catalysed by 3-deoxy-manno-octulosonate cytidylyltransferase (CMP-KDO synthetase): kdsB (FHG85_12735).

## dTDP-L-Rha biosynthesis, Glc-1P => dTDP-L-Rha (module M00793, complete in this genome)
1) D-Glucose 1-phosphate => dTDP-glucose. dTTP + D-Glucose 1-phosphate <=> Diphosphate + dTDP-glucose (R02328, EC 2.7.7.24). Catalysed by glucose-1-phosphate thymidylyltransferase: rfbA (FHG85_07945).
2) dTDP-glucose => dTDP-4-oxo-6-deoxy-D-glucose. dTDP-glucose <=> dTDP-4-oxo-6-deoxy-D-glucose + H2O (R06513, EC 4.2.1.46). Catalysed by dTDP-glucose 4,6-dehydratase: rfbB (FHG85_00615).
3) dTDP-4-oxo-6-deoxy-D-glucose <=> dTDP-4-dehydro-beta-L-rhamnose (R06514, EC 5.1.3.13). Catalysed by dTDP-4-dehydrorhamnose 3,5-epimerase: rfbC (FHG85_07950).
4) dTDP-4-dehydro-beta-L-rhamnose => dTDP-L-rhamnose. dTDP-L-rhamnose + NADP+ <=> dTDP-4-dehydro-beta-L-rhamnose + NADPH + H+ (R02777, EC 1.1.1.133). Catalysed by dTDP-4-dehydrorhamnose reductase: rfbD (FHG85_07955), FHG85_10355.

## UDP-L-FucNAc biosynthesis, UDP-GlcNAc => UDP-L-FucNAc (module M00923, complete in this genome)
1) UDP-N-acetyl-alpha-D-glucosamine => UDP-2-acetamido-2,6-dideoxy-beta-L-arabino-hexos-4-ulose. UDP-N-acetyl-alpha-D-glucosamine <=> UDP-2-acetamido-2,6-dideoxy-beta-L-arabino-hexos-4-ulose + H2O (R09697, EC 4.2.1.115). Catalysed by UDP-N-acetylglucosamine 4,6-dehydratase: FHG85_00410.
2) UDP-2-acetamido-2,6-dideoxy-beta-L-arabino-hexos-4-ulose <=> UDP-2-acetamido-2,6-dideoxy-beta-L-lyxo-4-hexulose (R12553, EC 1.1.1.367). Catalysed by UDP-2-acetamido-2,6-beta-L-arabino-hexul-4-ose reductase: FHG85_00420.
3) UDP-2-acetamido-2,6-dideoxy-beta-L-lyxo-4-hexulose => UDP-2-acetamido-2,6-dideoxy-beta-L-talose. UDP-2-acetamido-2,6-dideoxy-beta-L-lyxo-4-hexulose + NADPH + H+ <=> UDP-2-acetamido-2,6-dideoxy-beta-L-talose + NADP+ (R12552, EC 1.1.1.367). Catalysed by UDP-2-acetamido-2,6-beta-L-arabino-hexul-4-ose reductase: FHG85_00420.
4) UDP-2-acetamido-2,6-dideoxy-beta-L-talose <=> UDP-N-acetyl-beta-L-fucosamine (R10676, EC 5.1.3.28). Catalysed by UDP-N-acetyl-L-fucosamine synthase: FHG85_00425.

## GDP-Man biosynthesis, Fru-6P => GDP-Man (module M01000, complete in this genome)
1) D-Fructose 6-phosphate <=> D-Mannose 6-phosphate. D-Mannose 6-phosphate <=> D-Fructose 6-phosphate (R00772, EC 5.3.1.8). Catalysed by mannose-6-phosphate isomerase: FHG85_01625.
2) D-Mannose 6-phosphate <=> D-Mannose 1-phosphate (R01818, EC 5.4.2.8). Catalysed by phosphomannomutase: FHG85_04540, glmM (FHG85_11120).
3) D-Mannose 1-phosphate => GDP-mannose. GTP + D-Mannose 1-phosphate <=> Diphosphate + GDP-mannose (R00885, EC 2.7.7.13). Catalysed by mannose-1-phosphate guanylyltransferase: FHG85_00760.

## GDP-L-Fuc biosynthesis, GDP-Man => GDP-L-Fuc (module M01016, complete in this genome)
1) GDP-mannose => GDP-4-dehydro-6-deoxy-D-mannose. GDP-mannose <=> GDP-4-dehydro-6-deoxy-D-mannose + H2O (R00888, EC 4.2.1.47). Catalysed by GDPmannose 4,6-dehydratase: gmd (FHG85_08095).
2) GDP-4-dehydro-6-deoxy-D-mannose => GDP-L-fucose. GDP-L-fucose + NADP+ <=> GDP-4-dehydro-6-deoxy-D-mannose + NADPH + H+ (R05692, EC 1.1.1.271). Catalysed by GDP-L-fucose synthase: FHG85_08090.

## UDP-GlcA/GalA biosynthesis, UDP-Glc => UDP-GlcA => UDP-GalA (module M00999, complete in this genome)
1) UDP-glucose => UDP-glucuronate. UDP-glucose + H2O + 2 NAD+ <=> UDP-glucuronate + 2 NADH + 2 H+ (R00286, EC 1.1.1.22). Catalysed by UDPglucose 6-dehydrogenase: FHG85_08180.
2) UDP-glucuronate <=> UDP-D-galacturonate (R01385, EC 5.1.3.6). Catalysed by UDP-glucuronate 4-epimerase: FHG85_08170.

## UDP-ManNAcA biosynthesis, UDP-GlcNAc => UDP-ManNAcA (module M01014, complete in this genome)
1) UDP-N-acetyl-alpha-D-glucosamine <=> UDP-N-acetyl-D-mannosamine (R00420, EC 5.1.3.14). Catalysed by UDP-N-acetylglucosamine 2-epimerase (non-hydrolysing): FHG85_08160.
2) UDP-N-acetyl-D-mannosamine => UDP-N-acetyl-D-mannosaminouronate. UDP-N-acetyl-D-mannosamine + 2 NAD+ + H2O <=> UDP-N-acetyl-D-mannosaminouronate + 2 NADH + 2 H+ (R03317, EC 1.1.1.336). Catalysed by UDP-N-acetyl-D-mannosaminuronic acid dehydrogenase: wecC (FHG85_08165).

## UDP-MurNAc biosynthesis, Fru-6P => UDP-MurNAc (module M00995, partly present)
1) D-Fructose 6-phosphate => D-Glucosamine 6-phosphate. L-Glutamine + D-Fructose 6-phosphate <=> L-Glutamate + D-Glucosamine 6-phosphate (R00768, EC 2.6.1.16). Catalysed by glutamine---fructose-6-phosphate transaminase (isomerizing): glmS (FHG85_00235).
2) D-Glucosamine 6-phosphate => alpha-D-Glucosamine 1-phosphate. Reaction R02060. No gene is listed for this step.
3) alpha-D-Glucosamine 1-phosphate => N-Acetyl-alpha-D-glucosamine 1-phosphate. Reaction R05332. No gene is listed for this step.
4) N-Acetyl-alpha-D-glucosamine 1-phosphate => UDP-N-acetyl-alpha-D-glucosamine. Reaction R00416. No gene is listed for this step.
5) UDP-N-acetyl-alpha-D-glucosamine => UDP-N-acetyl-3-(1-carboxyvinyl)-D-glucosamine. Phosphoenolpyruvate + UDP-N-acetyl-alpha-D-glucosamine <=> UDP-N-acetyl-3-(1-carboxyvinyl)-D-glucosamine + Orthophosphate (R00660, EC 2.5.1.7). Catalysed by UDP-N-acetylglucosamine 1-carboxyvinyltransferase: murA (FHG85_02435).
6) UDP-N-acetyl-3-(1-carboxyvinyl)-D-glucosamine => UDP-N-acetylmuramate. UDP-N-acetylmuramate + NAD+ <=> UDP-N-acetyl-3-(1-carboxyvinyl)-D-glucosamine + NADH + H+ (R03191, EC 1.3.1.98). Catalysed by UDP-N-acetylmuramate dehydrogenase: murB (FHG85_07615). Alternatively: UDP-N-acetylmuramate + NADP+ <=> UDP-N-acetyl-3-(1-carboxyvinyl)-D-glucosamine + NADPH + H+ (R03192, EC 1.3.1.98). Catalysed by UDP-N-acetylmuramate dehydrogenase: murB.

## UDP-Glc biosynthesis, Glc => UDP-Glc (module M00549, partly present)
1) alpha-D-Glucose => alpha-D-Glucose 6-phosphate. ATP + alpha-D-Glucose <=> ADP + alpha-D-Glucose 6-phosphate (R01786, EC 2.7.1.2). Catalysed by glucokinase: FHG85_00210, FHG85_11165.
2) alpha-D-Glucose 6-phosphate => D-Glucose 1-phosphate. D-Glucose 1-phosphate <=> alpha-D-Glucose 6-phosphate (R00959, EC 5.4.2.2). Catalysed by phosphoglucomutase: FHG85_07960.
3) D-Glucose 1-phosphate => UDP-glucose. Reaction R00289. No gene is listed for this step.

## Further reactions
- D-glycero-beta-D-manno-Heptose 1-phosphate => ADP-D-glycero-beta-D-manno-heptose. ATP + D-glycero-beta-D-manno-Heptose 1-phosphate <=> Diphosphate + ADP-D-glycero-beta-D-manno-heptose (R05644, EC 2.7.7.70). Catalysed by D-glycero-beta-D-manno-heptose 1-phosphate adenylyltransferase: FHG85_00700.
- UDP-N-acetyl-D-galactosamine => UDP-N-acetyl-D-galactosaminuronic acid. UDP-N-acetyl-D-galactosamine + 2 NAD+ + H2O <=> UDP-N-acetyl-D-galactosaminuronic acid + 2 NADH + 2 H+ (R06894, EC 1.1.1.-). Catalysed by UDP-N-acetyl-D-glucosamine/UDP-N-acetyl-D-galactosamine dehydrogenase: FHG85_08185.
- 1,6-Anhydro-N-acetyl-beta-muramate => N-Acetylmuramic acid 6-phosphate. ATP + 1,6-Anhydro-N-acetyl-beta-muramate + H2O <=> ADP + N-Acetylmuramic acid 6-phosphate (R12755, EC 2.7.1.170). Catalysed by anhydro-N-acetylmuramic acid kinase: FHG85_08235.
- UDP-glucuronate => UDP-D-xylose. UDP-glucuronate <=> UDP-D-xylose + CO2 (R01384, EC 4.1.1.35). Catalysed by UDP-glucuronate decarboxylase: FHG85_07940.
- alpha-D-Galactose => alpha-D-Galactose 1-phosphate. ATP + alpha-D-Galactose <=> ADP + alpha-D-Galactose 1-phosphate (R01092, EC 2.7.1.6). Catalysed by galactokinase: galK (FHG85_11885).
- UDP-glucose <=> UDP-alpha-D-galactose (R00291, EC 5.1.3.2). Catalysed by UDP-glucose 4-epimerase: galE (FHG85_08040).
- alpha-D-Glucose 6-phosphate <=> D-Fructose 6-phosphate (R13199, EC 5.3.1.9). Catalysed by glucose-6-phosphate isomerase: FHG85_02840.

## Modules complete in this genome
- CMP-KDO biosynthesis, ribulose-5P => CMP-KDO (M00063)
- dTDP-L-Rha biosynthesis, Glc-1P => dTDP-L-Rha (M00793)
- UDP-L-FucNAc biosynthesis, UDP-GlcNAc => UDP-L-FucNAc (M00923)
- GDP-L-Fuc biosynthesis, GDP-Man => GDP-L-Fuc (M01016)
- UDP-GlcA/GalA biosynthesis, UDP-Glc => UDP-GlcA => UDP-GalA (M00999)
- UDP-ManNAc3NAcA biosynthesis, UDP-GlcNAc => UDP-ManNAc3NAcA (M01035)
- UDP-ManNAcA biosynthesis, UDP-GlcNAc => UDP-ManNAcA (M01014)
- GDP-Man biosynthesis, Fru-6P => GDP-Man (M01000)
